# Proteasome - Gordonia sp. YC-JH1
KEGG pathway goc03050
Organism: Gordonia sp. YC-JH1 (Prokaryotes > Bacteria > Actinomycetota > Gordonia)
The steps and any description are KEGG's general ones. This genome's genes are matched to them by orthology.
Class: Genetic Information Processing > Folding, sorting and degradation

[Genes]
arc (CXX93_12530): proteasome ATPase [K13527]
prcA (CXX93_12505): proteasome subunit alpha [K03432; EC 3.4.25.1]
prcB (CXX93_12510): proteasome subunit beta [K03433; EC 3.4.25.1]
